Reactions with no subsystem in Lactiplantibacillus plantarum WCFS1 (part 1 of 10)
Subsystem of community_model_Steady_com (Aruldoss-Immanuel/Community_model), a genome-scale metabolic model of Lactiplantibacillus plantarum WCFS1. It holds 2137 reactions and 1728 genes.

1. 2',3'-Cyclic UMP 3'-nucleotidohydrolase, EC 3.1.4.16
   2 3 Cyclic UMP + H2O ⇌ 3 UMP + H+  (cytosol)
   Genes: lp_3400

2. 2',3'-Cyclic CMP 3'-nucleotidohydrolase, EC 3.1.4.16
   2 3 Cyclic CMP + H2O ⇌ 3 CMP + H+  (cytosol)
   Genes: lp_3400

3. 2',3'-Cyclic AMP 3'-nucleotidohydrolase, EC 3.1.4.16
   2 3 Cyclic AMP + H2O ⇌ 3 AMP + H+  (cytosol)
   Genes: lp_3400

4. 3  nucleotidase  3  AMP
   3 AMP + H2O → Phosphate + Adenosine  (cytosol)
   Genes: BT_1236 Closed in the default model.

5. Adenosine deaminase, EC 3.5.4.4
   Adenosine + H2O + H+ → Inosine + Ammonium  (cytosol)
   Genes: lp_0696

6. purine nucleosidase (inosine), EC 3.2.2.1
   H2O + Inosine → Hypoxanthine + D-Ribose  (cytosol)
   Genes: lp_0363 or lp_2591 or lp_2825

7. hypoxanthine phosphoribosyltransferase (Hypoxanthine), EC 2.4.2.8
   Hypoxanthine + 5-Phospho-alpha-D-ribose 1-diphosphate → Diphosphate + IMP  (cytosol)
   Genes: lp_0546

8. adenylosuccinate synthetase, EC 6.3.4.4
   L-Aspartate + GTP + IMP → GDP + 2 H+ + Phosphate + N6-(1,2-Dicarboxyethyl)-AMP  (cytosol)
   Genes: lp_3270

9. adenylosuccinate lyase, EC 4.3.2.2
   N6-(1,2-Dicarboxyethyl)-AMP → Fumarate + AMP  (cytosol)
   Genes: lp_3269

10. argininosuccinate lyase, EC 4.3.2.1
   N(omega)-(L-Arginino)succinate ⇌ L-Arginine + Fumarate  (cytosol)
   Genes: lp_0776

11. Arginyl-tRNA synthetase, EC 6.1.1.19
   tRNA(Arg) + ATP + L-Arginine → L-Arginyl-tRNA(Arg) + H+ + AMP + Diphosphate  (cytosol)
   Genes: lp_1391

12. protein synthesis_LPL belonging to biomass version 6.0
   0.056 L-Seryl-tRNA(Ser) + 0.064 L-Threonyl-tRNA(Thr) + 0.006 L-Tryptophanyl-tRNA(Trp) + 0.028 L-Tyrosyl-tRNA(Tyr) + 0.06 L-Valyl-tRNA(Val) + 0.306 ATP + 2.306 H2O + 2 GTP + 0.125 L-Alanyl-tRNA(Ala) + 0.04 L-Arginyl-tRNA(Arg) + 0.06 L-Asparaginyl-tRNA(Asn) + 0.06 L-Aspartyl-tRNA(Asp) + 0.011 L-Cysteinyl-tRNA(Cys) + 0.022 L-Methionyl-tRNA (Met) + 0.023 L-Glutamyl-tRNA(Glu) + 0.083 L-Glutaminyl-tRNA(Gln) + 0.084 Glycyl-tRNA(Gly) + 0.017 L-Histidyl-tRNA(His) + 0.043 L-Isoleucyl-tRNA(Ile) + 0.078 L-Leucyl-tRNA(Leu) + 0.066 L-Lysine-tRNA (Lys) + 0.034 L-Phenylalanyl-tRNA(Phe) + 0.04 L-Prolyl-tRNA(Pro) → 0.056 tRNA(Ser) + 0.064 tRNA(Thr) + 0.006 tRNA(Trp) + 0.028 tRNA(Tyr) + 0.06 tRNA(Val) + 0.001 L. plantarum-specific protein composition for biomass version 6.0 + 0.306 ADP + 2.306 H+ + 2.306 Phosphate + 2 GDP + 0.125 tRNA(Ala) + 0.04 tRNA(Arg) + 0.06 tRNA(Asp) + 0.06 tRNA(Asn) + 0.011 tRNA(Cys) + 0.106 tRNA (Glu) + 0.084 tRNA(Gly) + 0.017 tRNA(His) + 0.043 tRNA(Ile) + 0.078 tRNA(Leu) + 0.066 tRNA(Lys) + 0.022 tRNA(Met) + 0.034 tRNA(Phe) + 0.04 tRNA(Pro)  (cytosol)

13. biomass equation LPL specific
   1.4 capsular polysaccharide linkage unit, LPL specific + 0.000617 DNA, LPL specific + 0.00013 lipoteichoic acid (n=25, LPL specific) + 1e-05 moldybdopterin guanine dinucleotide + 0.1462 peptido_LME + 0.00243 L. plantarum-specific protein composition for biomass version 6.0 + 0.002784 RNA, LPL specific + 0.01378 ribitol teichoic acid (n=25) with glucose substitutions + 27.2 ATP + 1e-05 Biotin + 1.8e-05 Cardiolipin (LPL specific) + 0.0002 CoA + 27.2 H2O + 0.000164 1-lysyl-phosphatidyl glycerol (LPL specific) + 0.0002 NAD+ + 0.000625 Phospatidylglycerol (LPL specific) + 1e-06 Pyridoxal 5-phosphate + 1e-05 5,6,7,8-Tetrahydrofolate + 1e-05 Thiamine diphosphate + 0.0002 Undecaprenyl diphosphate → 27.2 ADP + 27.2 H+ + 27.2 Phosphate  (cytosol)

14. Alanyl-tRNA synthetase, EC 6.1.1.7
   tRNA(Ala) + ATP + L-Alanine → L-Alanyl-tRNA(Ala) + H+ + AMP + Diphosphate  (cytosol)
   Genes: lp_2277

15. Alanyl-tRNA synthetase
   L-Alanine + tRNA(Ala) + ATP ⇌ L-Alanyl-tRNA(Ala) + AMP + Diphosphate  (cytosol)
   Genes: BT_3995

16. Arginyl-tRNA synthetase
   L-Arginine + tRNA(Arg) + ATP ⇌ L-Arginyl-tRNA(Arg) + AMP + Diphosphate  (cytosol)
   Genes: BT_2829

17. Asparaginyl-tRNA synthetase, EC 6.1.1.22
   tRNA(Asn) + ATP + L-Asparagine → H+ + AMP + Diphosphate + L-Asparaginyl-tRNA(Asn)  (cytosol)
   Genes: lp_1740 or lp_0956

18. Asparaginyl-tRNA hydrolase, EC 3.1.1.29
   L-Asparaginyl-tRNA(Asn) + H2O → tRNA(Asp) + 2 H+ + L-Asparagine  (cytosol)
   Genes: lp_0538

19. L-asparaginase, EC 3.5.1.1
   L-Asparagine + H2O → Ammonium + L-Aspartate  (cytosol)
   Genes: lp_2738

20. argininosuccinate synthase, EC 6.3.4.5
   L-Citrulline + ATP + L-Aspartate → H+ + AMP + Diphosphate + N(omega)-(L-Arginino)succinate  (cytosol)
   Genes: lp_0775

21. argininosuccinate lyase
   N(omega)-(L-Arginino)succinate ⇌ Fumarate + L-Arginine  (cytosol)
   Genes: BT_3733

22. arginase
   L-Arginine + H2O → Urea + Ornithine  (cytosol)
   Genes: BT_1099

23. ornithine transaminase
   Ornithine + 2-Oxoglutarate → L-Glutamate 5-semialdehyde + L-Glutamate  (cytosol)
   Genes: BT_3758

24. L-glutamate 5-semialdehyde dehydratase (spontaneous)
   L-Glutamate 5-semialdehyde ⇌ 1-Pyrroline-5-carboxylate + H2O + H+  (cytosol)

25. 1-pyrroline-5-carboxylate dehydrogenase, EC 1.5.1.12
   2 H2O + NAD+ + 1-Pyrroline-5-carboxylate → H+ + NADH + L-Glutamate  (cytosol)

26. acetylornithine transaminase, EC 2.6.1.11
   2-Oxoglutarate + N2-Acetyl-L-ornithine ⇌ N-Acetyl-L-glutamate 5-semialdehyde + L-Glutamate  (cytosol)
   Genes: lp_0531

27. N-acetyl-g-glutamyl-phosphate reductase, EC 1.2.1.38
   Phosphate + NADP+ + N-Acetyl-L-glutamate 5-semialdehyde ⇌ H+ + NADPH + N-Acetyl-L-glutamyl 5-phosphate  (cytosol)
   Genes: lp_0528 or lp_0487

28. N-acetyl-g-glutamyl-phosphate reductase
   N-Acetyl-L-glutamate 5-semialdehyde + NADP+ + Phosphate ⇌ N-Acetyl-L-glutamyl 5-phosphate + H+ + NADPH  (cytosol)
   Genes: BT_3759

29. acetylornithine transaminase
   N2-Acetyl-L-ornithine + 2-Oxoglutarate ⇌ N-Acetyl-L-glutamate 5-semialdehyde + L-Glutamate  (cytosol)
   Genes: BT_3758

30. Glutamyl-tRNA synthetase
   L-Glutamate + tRNA (Glu) + ATP ⇌ L-Glutamyl-tRNA(Glu) + AMP + Diphosphate  (cytosol)
   Genes: BT_2748

31. glutamyl-tRNA(Gln):L-glutamine amido-ligase (ADP-forming), EC 6.3.5.7
   L-Glutamyl-tRNA(Glu) + ATP + H2O + L-Glutamine ⇌ L-Glutaminyl-tRNA(Gln) + ADP + H+ + Phosphate + L-Glutamate  (cytosol)
   Genes: lp_1148 and lp_1149 and lp_1147

32. Glutaminyl-tRNA synthetase
   L-Glutamine + trnagln + ATP ⇌ L-Glutaminyl-tRNA(Gln) + AMP + Diphosphate  (cytosol)
   Genes: BT_1325

33. acetyldiaminopimelate transaminase, EC 1.7.1.7
   H+ + 2-Oxoglutarate + N6-Acetyl-LL-2,6-diaminoheptanedioate ⇌ N-Acetyl-L-2-amino-6-oxopimelate + L-Glutamate  (cytosol)

34. apolipoprotein N-acyl transferase, EC 2.3.1.89
   2,3,4,5-Tetrahydrodipicolinate + H2O + Acetyl-CoA ⇌ CoA + N-Acetyl-L-2-amino-6-oxopimelate  (cytosol)
   Genes: lp_2264

35. aromatic-amino-acid transaminase (Trp: aKG), EC 2.6.1.27
   L-Tryptophan + 2-Oxoglutarate ⇌ Indolepyruvate + L-Glutamate  (cytosol)
   Genes: lp_1280 or lp_2684

36. L-alanine transaminase, EC 2.6.1.2
   2-Oxoglutarate + L-Alanine ⇌ L-Glutamate + Pyruvate  (cytosol)

37. aspartate transaminase, EC 2.6.1.1
   2-Oxoglutarate + L-Aspartate ⇌ Oxaloacetate + L-Glutamate  (cytosol)
   Genes: lp_1739

38. aspartate transaminase, EC 2.6.1.3
   H+ + 2-Oxoglutarate + L-Cysteine ⇌ Mercaptopyruvate + L-Glutamate  (cytosol)
   Genes: lp_1739

39. dihydrofolate synthase, EC 6.3.2.12
   Dihydropteroate + ATP + L-Glutamate → ADP + H+ + Phosphate + 7,8-Dihydrofolate  (cytosol)
   Genes: lp_3296 or lp_2321

40. dihydrofolate reductase, EC 1.5.1.3
   7,8-Dihydrofolate + H+ + NADPH ⇌ 5,6,7,8-Tetrahydrofolate + NADP+  (cytosol)
   Genes: lp_1869

41. phosphoribosylaminoimidazolecarboxamide formyltransferase, EC 2.1.2.3
   10-Formyltetrahydrofolate + 5-Amino-1-(5-Phospho-D-ribosyl)imidazole-4-carboxamide ⇌ 5-Formamido-1-(5-phospho-D-ribosyl)imidazole-4-carboxamide + 5,6,7,8-Tetrahydrofolate  (cytosol)
   Genes: lp_2720

42. IMP cyclohydrolase, EC 3.5.4.10
   H2O + IMP ⇌ 5-Formamido-1-(5-phospho-D-ribosyl)imidazole-4-carboxamide  (cytosol)
   Genes: lp_2720

43. IMP cyclohydrolase
   H2O + IMP ⇌ 5-Formamido-1-(5-phospho-D-ribosyl)imidazole-4-carboxamide  (cytosol)
   Genes: BT_3812

44. phosphoribosylaminoimidazolecarboxamide formyltransferase
   10-Formyltetrahydrofolate + 5-Amino-1-(5-Phospho-D-ribosyl)imidazole-4-carboxamide ⇌ 5-Formamido-1-(5-phospho-D-ribosyl)imidazole-4-carboxamide + 5,6,7,8-Tetrahydrofolate  (cytosol)
   Genes: BT_3812 or BT_0518

45. formate-tetrahydrofolate ligase, EC 6.3.4.3
   ATP + 5,6,7,8-Tetrahydrofolate + Formate → ADP + Phosphate + 10-Formyltetrahydrofolate  (cytosol)
   Genes: lp_1779

46. Methionyl tRNA formyltransferase, EC 2.1.2.9
   L-Methionyl-tRNA (Met) + 10-Formyltetrahydrofolate → fmettrna + 5,6,7,8-Tetrahydrofolate  (cytosol)
   Genes: lp_1616

47. Methionyl-tRNA formyltransferase
   10-Formyltetrahydrofolate + L-Methionyl-tRNA (Met) ⇌ fmettrna + 5,6,7,8-Tetrahydrofolate + H+  (cytosol)
   Genes: BT_3945

48. phosphoribosylglycinamide formyltransferase, EC 2.1.2.2
   N1-(5-Phospho-D-ribosyl)glycinamide + 10-Formyltetrahydrofolate ⇌ N2-Formyl-N1-(5-phospho-D-ribosyl)glycinamide + 5,6,7,8-Tetrahydrofolate + H+  (cytosol)
   Genes: lp_2721

49. phosphoribosylformylglycinamidine synthase, EC 6.3.5.3
   ATP + H2O + L-Glutamine + N2-Formyl-N1-(5-phospho-D-ribosyl)glycinamide → ADP + 2 H+ + Phosphate + L-Glutamate + 2-(Formamido)-N1-(5-phospho-D-ribosyl)acetamidine  (cytosol)
   Genes: lp_2724 and lp_2725 and lp_2726

50. phosphoribosylaminoimidazole synthetase, EC 6.3.3.1
   2-(Formamido)-N1-(5-phospho-D-ribosyl)acetamidine + ATP → ADP + H+ + Phosphate + 5-amino-1-(5-phospho-D-ribosyl)imidazole  (cytosol)
   Genes: lp_2722

51. 4-amino-5-hydroxymethyl-2-methylpyrimidine synthetase
   5-amino-1-(5-phospho-D-ribosyl)imidazole + H2O → 4-Amino-5-hydroxymethyl-2-methylpyrimidine + Glycolaldehyde + 0.5 O2 + Phosphate  (cytosol)
   Genes: lp_3492 or lp_1072 or lp_2936

52. hydroxymethylpyrimidine kinase (ATP), EC 2.7.1.49
   ATP + 4-Amino-5-hydroxymethyl-2-methylpyrimidine → 4-Amino-2-methyl-5-phosphomethylpyrimidine + ADP + H+  (cytosol)
   Genes: lp_0114

53. phosphomethylpyrimidine kinase, EC 2.7.4.7
   ATP + 4-Amino-2-methyl-5-phosphomethylpyrimidine → 2-Methyl-4-amino-5-hydroxymethylpyrimidine diphosphate + ADP  (cytosol)
   Genes: lp_0114

54. thiamine-phosphate diphosphorylase, EC 2.5.1.3
   H+ + 4-Methyl-5-(2-phosphoethyl)-thiazole + 2-Methyl-4-amino-5-hydroxymethylpyrimidine diphosphate → Diphosphate + Thiamin monophosphate  (cytosol)
   Genes: lp_0115

55. thiamine-phosphate kinase, EC 2.7.4.16
   Thiamin monophosphate + ATP ⇌ Thiamine diphosphate + ADP  (cytosol)

56. Thiamin diphosphate phosphohydrolase, EC 3.6.1.15
   H2O + Thiamine diphosphate → H+ + Phosphate + Thiamin monophosphate  (cytosol)
   Genes: lp_3461 or lp_1264

57. thiamine-phosphate kinase
   ATP + Thiamin monophosphate → ADP + Thiamine diphosphate  (cytosol)
   Genes: BT_1882

58. thiamin diphosphatase
   Thiamine diphosphate + 2 H2O → Thiamin + H+ + 2 Phosphate  (cytosol)
   Genes: BT_3017

59. thiamine diphosphokinase, EC 2.7.6.2
   ATP + Thiamin → Thiamine diphosphate + H+ + AMP  (cytosol)
   Genes: lp_1622

60. 2-oxoglutarate decarboxylase
   2-Oxoglutarate + H+ + Thiamine diphosphate → Succinate semialdehyde-thiamin diphosphate anion + CO2  (cytosol)
   Genes: BT_0674 Closed in the default model.

61. Thiamin pyrophosphatase
   H2O + Thiamine diphosphate → H+ + Phosphate + Thiamin monophosphate  (cytosol)
   Genes: BT_2250 or BT_1190 Closed in the default model.

62. Thiamine-phosphate kinase
   ATP + Thiamin monophosphate → ADP + Thiamine diphosphate  (cytosol)
   Genes: BT_1882 Closed in the default model.

63. BT_Biomass
   0.26278 L-Alanine + 0.129827 L-Arginine + 0.186503 L-Asparagine + 0.186503 L-Aspartate + 0.100722 L-Cysteine + 0.261757 L-Glutamine + 0.261757 L-Glutamate + 0.23047 Glycine + 0.0641877 L-Histidine + 0.215576 L-Isoleucine + 0.358127 L-Leucine + 0.369262 L-Lysine + 0.120561 L-Methionine + 0.218902 L-Phenylalanine + 0.224812 L-Proline + 0.27863 L-Serine + 0.165401 L-Threonine + 0.0311832 L-Tryptophan + 0.254179 L-Tyrosine + 0.250896 L-Valine + 0.0123208 dATP + 0.00930569 dCTP + 0.0124297 dGTP + 0.00924205 dTTP + 0.0474187 CTP + 0.0377681 GTP + 0.0422727 UTP + 0.010648 "phosphatidylethanolamine (didodecanoyl, n-C12:0)" + 0.010648 "phosphatidylethanolamine (ditetradecanoyl, n-C14:0)" + 0.010648 "phosphatidylethanolamine (dihexadecanoyl, n-C16:0)" + 0.010648 "phosphatidylethanolamine (dioctadecanoyl, n-C18:0)" + 0.010648 "phosphatidylethanolamine (dioctadec-11-enoyl, n-C18:1)" + 0.010648 "Phosphatidylglycerol (didodecanoyl, n-C12:0)" + 0.010648 "Phosphatidylglycerol (ditetradecanoyl, n-C14:0)" + 0.010599 "Phosphatidylglycerol (dihexadecanoyl, n-C16:0)" + 0.010648 "Phosphatidylglycerol (dioctadecanoyl, n-C18:0)" + 0.010648 "Phosphatidylglycerol (dioctadec-11-enoyl, n-C18:1)" + 0.010648 "cardiolipin (tetratetradecanoyl, n-C14:0)" + 0.010648 "cardiolipin (tetrahexadecanoyl, n-C16:0)" + 0.010648 "cardiolipin (tetraoctadecanoyl, n-C18:0)" + 0.010648 "Phosphatidylglycerol (14-methyl-hexadecanoyl, anteiso-C17)" + 0.010648 "Phosphatidylglycerol (15-methyl-hexadecanoyl, iso-C17)" + 0.010648 "Phosphatidylethanolamine (12-methyl-tetradecanoyl, anteiso-C15)" + 0.010648 "Phosphatidylethanolamine (14-methyl-hexadecanoyl, anteiso-C17)" + 0.010648 "Phosphatidylethanolamine (12-methyl-tridecanoyl, iso-C14)" + 0.010648 "Phosphatidylethanolamine (13-methyl-tetradecanoyl, iso-C15)" + 0.010648 "Phosphatidylethanolamine (14-methyl-pentadecanoyl, iso-C16)" + 0.010648 "Phosphatidylethanolamine (15-methyl-hexadecanoyl, iso-C17)" + 0.191179 k + 0.012745 Ammonium + 0.008496 mg2 + 0.10299 Calcium + 0.013822 Fe2+ + 0.000677 Mn2+ + 0.000333 Zinc + 2.5e-05 Co2+ + 0.005098 Chloride + 0.004248 Sulfate + 0.000279167 Acetyl-CoA + 0.0001675 CoA + 3.12667e-05 Malonyl-CoA + 0.00178667 NAD+ + 4.46667e-05 NADH + 0.000111667 NADP+ + 0.000335 NADPH + 0.000223333 FAD + 0.000223333 5,6,7,8-Tetrahydrofolate + 0.000223333 5,10-Methylenetetrahydrofolate + 0.000223333 5-Methyltetrahydrofolate + 0.000223333 Thiamine diphosphate + 0.000223333 Pyridoxal 5-phosphate + 0.000223333 Adenosylcobalamin + 5.53526e-05 Undecaprenyl diphosphate + 0.000223333 10-Formyltetrahydrofolate + 0.000223333 Chorismate + 0.000223333 S-Adenosyl-L-methionine + 0.000223333 Riboflavin + 2e-06 Biotin + 2e-06 Heme D + 18.5583 ATP + 14.354 H2O → Biomass Pointer + 18.526 ADP + 18.526 H+ + 18.526 Phosphate + 0.203009 Diphosphate  (cytosol)

64. Community_biomass
   0.33 Biomass Pointer + 0.33 Biomass Pointer + 0.34 Biomass Pointer → Community Biomass  (cytosol)

65. Thiamin pyrophosphokinase (EC 2.7.6.2)
   ATP + Thiamin → AMP + H+ + Thiamine diphosphate  (cytosol)
   Genes: BT_2397

66. Thiaminase
   H2O + Thiamin → 4-Methyl-5-(2-hydroxyethyl)-thiazole + 4-Amino-5-hydroxymethyl-2-methylpyrimidine + H+  (cytosol)
   Genes: BT_3146 Closed in the default model.

67. hydroxymethylpyrimidine kinase (ATP)
   4-Amino-5-hydroxymethyl-2-methylpyrimidine + ATP → 4-Amino-2-methyl-5-phosphomethylpyrimidine + ADP + H+  (cytosol)
   Genes: BT_0790

68. phosphomethylpyrimidine kinase
   ATP + 4-Amino-2-methyl-5-phosphomethylpyrimidine → ADP + 2-Methyl-4-amino-5-hydroxymethylpyrimidine diphosphate  (cytosol)
   Genes: BT_0790

69. thiamine-phosphate diphosphorylase
   2-Methyl-4-amino-5-hydroxymethylpyrimidine diphosphate + 4-Methyl-5-(2-phosphoethyl)-thiazole + H+ → Thiamin monophosphate + Diphosphate  (cytosol)
   Genes: BT_0652 and BT_0647

70. 4-amino-5-hydroxymethyl-2-methylpyrimidine synthetase
   5-amino-1-(5-phospho-D-ribosyl)imidazole + 2 H+ ⇌ 4-Amino-5-hydroxymethyl-2-methylpyrimidine + Glycolaldehyde + Phosphate  (cytosol)
   Genes: BT_0650

71. Glycolaldehyde dehydrogenase, EC 1.2.1.21
   H2O + NAD+ + Glycolaldehyde → Glycolate + 2 H+ + NADH  (cytosol)

72. Glycolate oxidase
   Ubiquinone-8 + Glycolate → Ubiquinol-8 + Glyoxylate  (cytosol)
   Genes: BT_4455

73. 2-dehydro-3-deoxy-phosphogluconate aldolase
   4-Hydroxy-2-oxoglutarate ⇌ Glyoxylate + Pyruvate  (cytosol)
   Genes: BT_0489

74. Glycolate dehydrogenase (NAD)
   Glyoxylate + H+ + NADH → Glycolate + NAD+  (cytosol)
   Genes: BT_1207 Closed in the default model.

75. Glycolate oxidase
   mqn8 + Glycolate → Menaquinol 8 + Glyoxylate  (cytosol)
   Genes: BT_4455

76. Glycolate dehydrogenase (NADP)
   Glyoxylate + H+ + NADPH → Glycolate + NADP+  (cytosol)
   Genes: BT_2945 or BT_0535 or BT_0409 Closed in the default model.

77. Glycolate oxidase
   2dmmq8 + Glycolate → 2-Demethylmenaquinol 8 + Glyoxylate  (cytosol)
   Genes: BT_4455

78. S-adenosylmethione:2-demthylmenaquinole methyltransferase (menaquinone 8)
   2-Demethylmenaquinol 8 + S-Adenosyl-L-methionine → S-Adenosyl-L-homocysteine + H+ + Menaquinol 8  (cytosol)
   Genes: BT_0853 or BT_4216

79. adenosylhomocysteine nucleosidase, EC 3.2.2.9
   S-Adenosyl-L-homocysteine + H2O → S-Ribosyl-L-homocysteine + Adenine  (cytosol)
   Genes: lp_2181

80. adenine deaminase, EC 3.5.4.2
   Adenine + H2O + H+ → Hypoxanthine + Ammonium  (cytosol)
   Genes: lp_3334

81. purine-nucleoside phosphorylase (Inosine), EC 2.4.2.1
   Phosphate + Inosine ⇌ Hypoxanthine + alpha-D-Ribose 1-phosphate  (cytosol)
   Genes: lp_0125

82. purine-nucleoside phosphorylase (Deoxyinosine), EC 2.4.2.1
   Phosphate + Deoxyinosine ⇌ Hypoxanthine + 2-Deoxy-D-ribose 1-phosphate  (cytosol)
   Genes: lp_0125

83. purine-nucleoside phosphatase (deoxyuridine), EC 2.4.2.1
   Phosphate + Deoxyuridine ⇌ 2-Deoxy-D-ribose 1-phosphate + Uracil  (cytosol)
   Genes: lp_0125

84. phosphopentomutase (deoxyribose), EC 5.4.2.7
   2-Deoxy-D-ribose 1-phosphate ⇌ 2-Deoxy-D-ribose 5-phosphate  (cytosol)

85. deoxyribose-phosphate aldolase, EC 4.1.2.4
   2-Deoxy-D-ribose 5-phosphate → Glyceraldehyde 3-phosphate + Acetaldehyde  (cytosol)
   Genes: lp_0497

86. acetaldehyde dehydrogenase (acetylating), EC 1.2.1.10
   Acetaldehyde + CoA + NAD+ ⇌ H+ + NADH + Acetyl-CoA  (cytosol)
   Genes: lp_3662 or lp_0329

87. acetyl-CoA C-acetyltransferase, EC 2.3.1.9
   2 Acetyl-CoA → Acetoacetyl-CoA + CoA  (cytosol)

88. Hydroxymethylglutaryl CoA synthase, EC 4.1.3.5
   CoA + H+ + Hydroxymethylglutaryl-CoA ⇌ H2O + Acetyl-CoA + Acetoacetyl-CoA  (cytosol)
   Genes: lp_2067

89. Acetyl CoA ACP transacylase, EC 2.3.1.38
   acyl carrier protein + Acetyl-CoA ⇌ acACP + CoA  (cytosol)
   Genes: lp_0588

90. Acyl-[acyl-carrier-protein]:malonyl-[acyl-carrier-protein] C-acyltransferase (decarboxylating), EC 2.3.1.41
   H+ + Malonyl acyl carrier protein + acACP → CO2 + Acetoacetyl acyl carrier protein + acyl carrier protein  (cytosol)
   Genes: lp_1671

91. acyl carrier protein phosphodiesterase, EC 3.1.4.14
   H2O + acyl carrier protein → apoprotein + Pantetheine 4-phosphate + H+  (cytosol)
   Genes: lp_0522 or lp_0582 Closed in the default model.

92. acyl-carrier protein synthase, EC 2.7.8.7
   CoA + apoprotein → Adenosine 3,5-bisphosphate + H+ + acyl carrier protein  (cytosol)
   Genes: (lp_1629 and lp_0522) or (lp_1672 and lp_0522)

93. Malonyl CoAacyl carrier protein S malonyltransferase, EC 2.3.1.39
   Malonyl-CoA + acyl carrier protein → CoA + Malonyl acyl carrier protein  (cytosol)
   Genes: lp_1673

94. Octanoyl acyl carrier proteinmalonyl acyl carrier protein C acyltransferase decarboxylating, EC 2.3.1.41
   Malonyl acyl carrier protein + Octanoyl acyl carrier protein + H+ → acyl carrier protein + CO2 + 3 Oxodecanoyl acyl carrier protein  (cytosol)
   Genes: lp_1675

95. 3R 3 Hydroxydecanoyl acyl carrier proteinNADP oxidoreductase, EC 1.1.1.100
   3 Oxodecanoyl acyl carrier protein + NADPH + H+ → NADP+ + (R)-3-Hydroxydecanoyl-[acyl-carrier protein]  (cytosol)
   Genes: lp_2764 or lp_1674

96. 3R 3 Hydroxybutanoyl acyl carrier protein hydro lyase, EC 4.2.1.60
   (R)-3-Hydroxydecanoyl-[acyl-carrier protein] → trans-Dec-2-enoyl-[acyl-carrier protein] + H2O  (cytosol)
   Genes: lp_1677 or lp_1670

97. Decanoyl acyl carrier proteinmalonyl CoA C acyltransferase, EC 1.3.1.9
   H+ + NADH + trans-Dec-2-enoyl-[acyl-carrier protein] → NAD+ + Decanoyl acyl carrier protein  (cytosol)
   Genes: lp_1681

98. Decanoyl acyl carrier proteinmalonyl acyl carrier protein C acyltransferase, EC 2.3.1.41
   Decanoyl acyl carrier protein + H+ + Malonyl acyl carrier protein → CO2 + 3 Oxododecanoyl acyl carrier protein + acyl carrier protein  (cytosol)
   Genes: lp_1675

99. 3R 3 Hydroxydodecanoyl acyl carrier proteinNADP oxidoreductase, EC 1.1.1.100
   3 Oxododecanoyl acyl carrier protein + H+ + NADPH → (R)-3-Hydroxydodecanoyl-[acyl-carrier protein] + NADP+  (cytosol)
   Genes: lp_2764 or lp_1674

100. 3R 3 Hydroxybutanoyl acyl carrier protein hydro lyase, EC 4.2.1.61
   (R)-3-Hydroxydodecanoyl-[acyl-carrier protein] → trans-Dodec-2-enoyl-[acyl-carrier protein] + H2O  (cytosol)
   Genes: lp_1677 or lp_1670

101. Dodecanoyl acyl carrier protein malonyl CoA C acyltransferase, EC 1.3.1.9
   H+ + NADH + trans-Dodec-2-enoyl-[acyl-carrier protein] → NAD+ + Dodecanoyl acyl carrier protein  (cytosol)
   Genes: lp_1681

102. Dodecanoyl acyl carrier proteinmalonyl acyl carrier protein C acyltransferase, EC 2.3.1.41
   Dodecanoyl acyl carrier protein + H+ + Malonyl acyl carrier protein → CO2 + 3 Oxotetradecanoyl acyl carrier protein + acyl carrier protein  (cytosol)
   Genes: lp_1675

103. 3R 3 Hydroxytetradecanoyl acyl carrier proteinNADP oxidoreductase, EC 1.1.1.100
   3 Oxotetradecanoyl acyl carrier protein + H+ + NADPH → (R)-3-Hydroxytetradecanoyl-[acyl-carrier protein] + NADP+  (cytosol)
   Genes: lp_2764 or lp_1674

104. 3R 3 Hydroxypalmitoyl acyl carrier protein hydro lyase, EC 4.2.1.61
   (R)-3-Hydroxytetradecanoyl-[acyl-carrier protein] → trans-Tetradec-2-enoyl-[acyl-carrier protein] + H2O  (cytosol)
   Genes: lp_1677 or lp_1670

105. Tetradecanoyl acyl carrier proteinmalonyl CoA C acyltransferase, EC 1.3.1.9
   H+ + NADH + trans-Tetradec-2-enoyl-[acyl-carrier protein] → NAD+ + Tetradecanoyl acyl carrier protein  (cytosol)
   Genes: lp_1681

106. Tetradecanoyl acyl carrier proteinmalonyl acyl carrier protein C acyltransferase, EC 2.3.1.41
   Tetradecanoyl acyl carrier protein + H+ + Malonyl acyl carrier protein → CO2 + 3 Oxohexadecanoyl acp + acyl carrier protein  (cytosol)
   Genes: lp_1675

107. 3R 3 Hydroxypalmitoyl acyl carrier proteinNADP oxidoreductase, EC 1.1.1.100
   3 Oxohexadecanoyl acp + H+ + NADPH → R-3-hydroxypalmitoyl-[acyl-carrier protein] + NADP+  (cytosol)
   Genes: lp_2764 or lp_1674

108. 3R 3 Hydroxypalmitoyl acyl carrier protein hydro lyase, EC 4.2.1.61
   R-3-hydroxypalmitoyl-[acyl-carrier protein] → trans-Hexadec-2-enoyl-[acyl-carrier protein] + H2O  (cytosol)
   Genes: lp_1677 or lp_1670

109. Hexadecanoyl acyl carrier proteinmalonyl CoA C acyltransferase, EC 1.3.1.9
   H+ + NADH + trans-Hexadec-2-enoyl-[acyl-carrier protein] → NAD+ + Hexadecanoyl acyl carrier protein  (cytosol)
   Genes: lp_1681

110. Hexadecanoyl acyl carrier proteinmalonyl acyl carrier protein C acyltransferase, EC 2.3.1.41
   Hexadecanoyl acyl carrier protein + H+ + Malonyl acyl carrier protein → CO2 + 3 Oxooctadecanoyl acp + acyl carrier protein  (cytosol)
   Genes: lp_1675

111. 3R 3 Hydroxyoctadecanoyl acyl carrier proteinNADP oxidoreductase, EC 1.1.1.100
   3 Oxooctadecanoyl acp + H+ + NADPH → (R)-3-Hydroxyoctadecanoyl-[acyl-carrier protein] + NADP+  (cytosol)
   Genes: lp_2764 or lp_1674

112. 3R 3 Hydroxyoctadecanoyl acyl carrier protein hydro lyase, EC 4.2.1.61
   (R)-3-Hydroxyoctadecanoyl-[acyl-carrier protein] → trans-octadec-2-enoyl-[acyl-carrier protein] + H2O  (cytosol)
   Genes: lp_1677 or lp_1670

113. Octadecanoyl acyl carrier proteinmalonyl CoA C acyltransferase, EC 1.3.1.9
   H+ + NADH + trans-octadec-2-enoyl-[acyl-carrier protein] → NAD+ + ocdcaACP  (cytosol)
   Genes: lp_1681

114. 1-Acyl-glycerol-3-phosphate acyltransferase (Lb plantarum specific), EC 2.3.1.51
   0.12 cis-Hexadec-2-enoyl-[acyl-carrier protein] + 0.32 cis-Octadec-2-enoyl-[acyl-carrier-protein] + 0.01 1-Acyl-sn-glycerol 3-phosphate (Lb plantarum specific) + 0.25 cyclopropanoyl octadecanoyl-[acyl-carrier protein] + 0.02 ocdcaACP + 0.03 Tetradecanoyl acyl carrier protein + 0.26 Hexadecanoyl acyl carrier protein → 0.01 phosphatidic acid (Lb plantarum specific) + acyl carrier protein  (cytosol)
   Genes: lp_2060

115. 8-amino-7-oxononanoate synthase (pimeloyl-ACP)
   Pimeloyl-ACP + H+ + L-Alanine ⇌ 8-Amino-7-oxononanoate + acyl carrier protein + CO2  (cytosol)
   Genes: BT_0870 or BT_1443

116. 8-amino-7-oxononanoate synthase
   L-Alanine + H+ + Pimeloyl-CoA ⇌ 8-Amino-7-oxononanoate + CO2 + CoA  (cytosol)
   Genes: BT_0870 or BT_1443

117. adenosylmethionine-8-amino-7-oxononanoate transaminase
   8-Amino-7-oxononanoate + S-Adenosyl-L-methionine ⇌ S-Adenosyl-4-methylthio-2-oxobutanoate + "7,8-Diaminononanoate"  (cytosol)
   Genes: BT_1442

118. dethiobiotin synthase
   "7,8-Diaminononanoate" + ATP + CO2 → Dethiobiotin + ADP + 3 H+ + Phosphate  (cytosol)
   Genes: BT_1446

119. Biotin synthase, EC 2.8.1.6
   fdxrd + sulfurated_sc + Dethiobiotin + S-Adenosyl-L-methionine → fdxox + unsulfurated_sc + 5'-Deoxyadenosine + L-Methionine + Biotin + H+  (cytosol)
   Genes: lp_2932 and lp_2931

120. biotin-[acetyl-CoA-carboxylase] ligase, EC 6.3.4.15
   ATP + Biotin + H+ → btamp + Diphosphate  (cytosol)
   Genes: lp_0337

121. Biotinyl-5'-AMP:apo-[carboxylase] ligase (AMP-forming), EC 6.3.4.15
   apocarbx + btamp ⇌ biocprot + AMP  (cytosol)
   Genes: lp_0337

122. biotin carboxyl carrier protein carbon dioxide ligase ADP forming, EC 6.3.4.14
   ATP + Bicarbonate + biocprot → ADP + H+ + Phosphate + carbbiocarbcprot  (cytosol)
   Genes: lp_0854 or lp_0362 or lp_0589 or lp_0590 or lp_1676 or lp_1678

123. Acetyl CoA carbon dioxide ligase ADP forming, EC 6.4.1.2
   carbbiocarbcprot + Acetyl-CoA → biocprot + Malonyl-CoA  (cytosol)
   Genes: lp_1680 and lp_1679 and lp_0591 and lp_0592

124. b-ketoacyl synthetase (n-C14:0), EC 2.3.1.41
   17 H+ + 12 NADPH + Acetyl-CoA + 6 Malonyl-CoA → 7 CoA + 5 H2O + 6 CO2 + 12 NADP+ + tetradecanoate (n-C14:0)  (cytosol)
   Genes: lp_1671

125. fatty-acid--CoA ligase (tetradecanoate)
   tetradecanoate (n-C14:0) + ATP + CoA ⇌ Tetradecanoyl-CoA (n-C14:0CoA) + AMP + Diphosphate  (cytosol)
   Genes: BT_0684 or BT_1226 or BT_2154 or BT_2782 or BT_3550

126. tetradecanoyl-ACP[acyl-carrier-protein] transferase
   CoA + Tetradecanoyl acyl carrier protein ⇌ acyl carrier protein + Tetradecanoyl-CoA (n-C14:0CoA)  (cytosol)
   Genes: BT_0789

127. 2-methylbutanoyl-CoA[acyl-carrier-protein] transferase
   2 Methylbutanoyl CoA + acyl carrier protein ⇌ CoA + "2-methylbutanoyl-ACP,2-methylbutyryl-ACP"  (cytosol)
   Genes: BT_0789

128. 4-methyl-3-oxo-hexanoyl-ACPmalonyl-[acyl-carrier-protein] C-acyltransferase (decarboxylating)
   "2-methylbutanoyl-ACP,2-methylbutyryl-ACP" + H+ + Malonyl acyl carrier protein → acyl carrier protein + 4-methyl-3-oxo-hexanoyl-ACP + CO2  (cytosol)
   Genes: (BT_0122 and BT_3358) or (BT_3358 and BT_3834)

129. 4-methyl-3-oxo-hexanoyl-ACPNADP+ oxidoreductase
   4-methyl-3-oxo-hexanoyl-ACP + H+ + NADPH ⇌ NADP+ + 4-methyl-3-hydroxy-hexanoyl-ACP  (cytosol)
   Genes: BT_0972 or BT_2380

130. 4-methyl-3-hydroxy-hexanoyl-ACP hydro-lyase
   4-methyl-3-hydroxy-hexanoyl-ACP → 4-methyl-trans-hex-2-enoyl-ACP + H2O  (cytosol)
   Genes: BT_4206

131. 4-methyl-trans-hex-2-enoyl-ACPNAD+ oxidoreductase (A-specific)
   H+ + 4-methyl-trans-hex-2-enoyl-ACP + NADH → 4-methyl-hexanoyl-ACP + NAD+  (cytosol)
   Genes: BT_4188

132. 4-methyl-hexanoyl-ACPmalonyl-[acyl-carrier-protein] C-acyltransferase (decarboxylating)
   H+ + Malonyl acyl carrier protein + 4-methyl-hexanoyl-ACP → acyl carrier protein + 6-methyl-3-oxo-octanoyl-ACP + CO2  (cytosol)
   Genes: (BT_0122 and BT_3358) or (BT_3358 and BT_3834)

133. 6-methyl-3-oxo-octanoyl-ACPNADP+ oxidoreductase
   6-methyl-3-oxo-octanoyl-ACP + H+ + NADPH ⇌ NADP+ + 6-methyl-3-hydroxy-octanoyl-ACP  (cytosol)
   Genes: BT_0972 or BT_2380

134. 6-methyl-3-hydroxy-octanoyl-ACP hydro-lyase
   6-methyl-3-hydroxy-octanoyl-ACP → 6-methyl-trans-oct-2-enoyl-ACP + H2O  (cytosol)
   Genes: BT_4206

135. 6-methyl-trans-oct-2-enoyl-ACPNAD+ oxidoreductase (A-specific)
   H+ + 6-methyl-trans-oct-2-enoyl-ACP + NADH → 6-methyl-octanoyl-ACP + NAD+  (cytosol)
   Genes: BT_4188

136. 6-methyl-octanoyl-ACPmalonyl-[acyl-carrier-protein] C-acyltransferase (decarboxylating)
   H+ + Malonyl acyl carrier protein + 6-methyl-octanoyl-ACP → acyl carrier protein + 8-methyl-3-oxo-decanoyl-ACP + CO2  (cytosol)
   Genes: (BT_0122 and BT_3358) or (BT_3358 and BT_3834)

137. 8-methyl-3-oxo-decanoyl-ACPNADP+ oxidoreductase
   8-methyl-3-oxo-decanoyl-ACP + H+ + NADPH ⇌ NADP+ + 8-methyl-3-hydroxy-decanoyl-ACP  (cytosol)
   Genes: BT_0972 or BT_2380

138. 8-methyl-3-hydroxy-decanoyl-ACP hydro-lyase
   8-methyl-3-hydroxy-decanoyl-ACP → 8-methyl-trans-dec-2-enoyl-ACP + H2O  (cytosol)
   Genes: BT_4206

139. 8-methyl-trans-dec-2-enoyl-ACPNAD+ oxidoreductase (A-specific)
   H+ + 8-methyl-trans-dec-2-enoyl-ACP + NADH → 8-methyl-decanoyl-ACP + NAD+  (cytosol)
   Genes: BT_4188

140. 8-methyl-decanoyl-ACPmalonyl-[acyl-carrier-protein] C-acyltransferase (decarboxylating)
   H+ + Malonyl acyl carrier protein + 8-methyl-decanoyl-ACP → acyl carrier protein + 10-methyl-3-oxo-dodecanoyl-ACP + CO2  (cytosol)
   Genes: (BT_0122 and BT_3358) or (BT_3358 and BT_3834)

141. 10-methyl-3-oxo-dodecanoyl-ACPNADP+ oxidoreductase
   10-methyl-3-oxo-dodecanoyl-ACP + H+ + NADPH ⇌ NADP+ + 10-methyl-3-hydroxy-dodecanoyl-ACP  (cytosol)
   Genes: BT_0972 or BT_2380

142. 10-methyl-3-hydroxy-dodecanoyl-ACP hydro-lyase
   10-methyl-3-hydroxy-dodecanoyl-ACP → 10-methyl-trans-dodec-2-enoyl-ACP + H2O  (cytosol)
   Genes: BT_4206

143. 10-methyl-trans-dodec-2-enoyl-ACPNAD+ oxidoreductase (A-specific)
   H+ + 10-methyl-trans-dodec-2-enoyl-ACP + NADH → 10-methyl-dodecanoyl-ACP + NAD+  (cytosol)
   Genes: BT_4188

144. 10-methyl-dodecanoyl-ACPmalonyl-[acyl-carrier-protein] C-acyltransferase (decarboxylating)
   H+ + Malonyl acyl carrier protein + 10-methyl-dodecanoyl-ACP → acyl carrier protein + 12-methyl-3-oxo-tetra-decanoyl-ACP + CO2  (cytosol)
   Genes: (BT_0122 and BT_3358) or (BT_3358 and BT_3834)

145. 12-methyl-3-oxo-tetra-decanoyl-ACPNADP+ oxidoreductase
   12-methyl-3-oxo-tetra-decanoyl-ACP + H+ + NADPH ⇌ NADP+ + 12-methyl-3-hydroxy-tetra-decanoyl-ACP  (cytosol)
   Genes: BT_0972 or BT_2380

146. 12-methyl-3-hydroxy-tetra-decanoyl-ACP hydro-lyase
   12-methyl-3-hydroxy-tetra-decanoyl-ACP → 12-methyl-trans-tetra-dec-2-enoyl-ACP + H2O  (cytosol)
   Genes: BT_4206

147. 12-methyl-trans-tetra-dec-2-enoyl-ACPNAD+ oxidoreductase (A-specific)
   H+ + 12-methyl-trans-tetra-dec-2-enoyl-ACP + NADH → 12-methyl-tetra-decanoyl-ACP + NAD+  (cytosol)
   Genes: BT_4188

148. 12-methyl-tetra-decanoyl-ACPmalonyl-[acyl-carrier-protein] C-acyltransferase (decarboxylating)
   H+ + Malonyl acyl carrier protein + 12-methyl-tetra-decanoyl-ACP → acyl carrier protein + 14-methyl-3-oxo-hexa-decanoyl-ACP + CO2  (cytosol)
   Genes: (BT_0122 and BT_3358) or (BT_3358 and BT_3834)

149. 14-methyl-3-oxo-hexa-decanoyl-ACPNADP+ oxidoreductase
   14-methyl-3-oxo-hexa-decanoyl-ACP + H+ + NADPH ⇌ NADP+ + 14-methyl-3-hydroxy-hexa-decanoyl-ACP  (cytosol)
   Genes: BT_0972 or BT_2380

150. 14-methyl-3-hydroxy-hexa-decanoyl-ACP hydro-lyase
   14-methyl-3-hydroxy-hexa-decanoyl-ACP → 14-methyl-trans-hexa-dec-2-enoyl-ACP + H2O  (cytosol)
   Genes: BT_4206

151. 14-methyl-trans-hexa-dec-2-enoyl-ACPNAD+ oxidoreductase (A-specific)
   H+ + 14-methyl-trans-hexa-dec-2-enoyl-ACP + NADH → 14-methyl-hexa-decanoyl-ACP + NAD+  (cytosol)
   Genes: BT_4188

152. 14-methyl-hexa-decanoyl-ACP[acyl-carrier-protein] transferase
   CoA + 14-methyl-hexa-decanoyl-ACP ⇌ "fa12coa,Anteiso-C17:0 CoA Anteisoheptadecanoyl-CoA" + acyl carrier protein  (cytosol)
   Genes: BT_0789

153. 12-methyl-tetra-decanoyl-ACP[acyl-carrier-protein] transferase
   CoA + 12-methyl-tetra-decanoyl-ACP ⇌ "fa4coa,Anteiso-C15:0 CoA Anteisopentadecanoyl-CoA" + acyl carrier protein  (cytosol)
   Genes: BT_0789

154. 2-methylpropionyl-CoA[acyl-carrier-protein] transferase
   Isobutyryl_CoA + acyl carrier protein ⇌ CoA + "2-methylpropionyl-ACP,isobutyryl-ACP"  (cytosol)
   Genes: BT_0789

155. 2-methylpropionyl-ACPmalonyl-[acyl-carrier-protein] C-acyltransferase (decarboxylating)
   "2-methylpropionyl-ACP,isobutyryl-ACP" + H+ + Malonyl acyl carrier protein → acyl carrier protein + 4-methyl-3-oxo-pentanoyl-ACP + CO2  (cytosol)
   Genes: (BT_0122 and BT_3358) or (BT_3358 and BT_3834)

156. 4-methyl-3-oxo-pentanoyl-ACPNADP+ oxidoreductase
   4-methyl-3-oxo-pentanoyl-ACP + H+ + NADPH ⇌ NADP+ + 4-methyl-3-hydroxy-pentanoyl-ACP  (cytosol)
   Genes: BT_0972 or BT_2380

157. 4-methyl-3-hydroxy-pentanoyl-ACP hydro-lyase
   4-methyl-3-hydroxy-pentanoyl-ACP → 4-methyl-trans-pent-2-enoyl-ACP + H2O  (cytosol)
   Genes: BT_4206

158. 4-methyl-trans-pent-2-enoyl-ACPNAD+ oxidoreductase (A-specific)
   H+ + 4-methyl-trans-pent-2-enoyl-ACP + NADH → 4-methyl-pentanoyl-ACP + NAD+  (cytosol)
   Genes: BT_4188

159. 4-methyl-pentanoyl-ACPmalonyl-[acyl-carrier-protein] C-acyltransferase (decarboxylating)
   H+ + Malonyl acyl carrier protein + 4-methyl-pentanoyl-ACP → acyl carrier protein + 6-methyl-3-oxo-heptanoyl-ACP + CO2  (cytosol)
   Genes: (BT_0122 and BT_3358) or (BT_3358 and BT_3834)

160. 6-methyl-3-oxo-heptanoyl-ACPNADP+ oxidoreductase
   6-methyl-3-oxo-heptanoyl-ACP + H+ + NADPH ⇌ NADP+ + 6-methyl-3-hydroxy-heptanoyl-ACP  (cytosol)
   Genes: BT_0972 or BT_2380

161. 6-methyl-3-hydroxy-heptanoyl-ACP hydro-lyase
   6-methyl-3-hydroxy-heptanoyl-ACP → 6-methyl-trans-hept-2-enoyl-ACP + H2O  (cytosol)
   Genes: BT_4206

162. 6-methyl-trans-hept-2-enoyl-ACPNAD+ oxidoreductase (A-specific)
   H+ + 6-methyl-trans-hept-2-enoyl-ACP + NADH → 6-methyl-heptanoyl-ACP + NAD+  (cytosol)
   Genes: BT_4188

163. 6-methyl-heptanoyl-ACPmalonyl-[acyl-carrier-protein] C-acyltransferase (decarboxylating)
   H+ + Malonyl acyl carrier protein + 6-methyl-heptanoyl-ACP → acyl carrier protein + 8-methyl-3-oxo-nonanoyl-ACP + CO2  (cytosol)
   Genes: (BT_0122 and BT_3358) or (BT_3358 and BT_3834)

164. 8-methyl-3-oxo-nonanoyl-ACPNADP+ oxidoreductase
   8-methyl-3-oxo-nonanoyl-ACP + H+ + NADPH ⇌ NADP+ + 8-methyl-3-hydroxy-nonanoyl-ACP  (cytosol)
   Genes: BT_0972 or BT_2380

165. 8-methyl-3-hydroxy-nonanoyl-ACP hydro-lyase
   8-methyl-3-hydroxy-nonanoyl-ACP → 8-methyl-trans-non-2-enoyl-ACP + H2O  (cytosol)
   Genes: BT_4206

166. 8-methyl-trans-non-2-enoyl-ACPNAD+ oxidoreductase (A-specific)
   H+ + 8-methyl-trans-non-2-enoyl-ACP + NADH → 8-methyl-nonanoyl-ACP + NAD+  (cytosol)
   Genes: BT_4188

167. 8-methyl-nonanoyl-ACPmalonyl-[acyl-carrier-protein] C-acyltransferase (decarboxylating)
   H+ + Malonyl acyl carrier protein + 8-methyl-nonanoyl-ACP → acyl carrier protein + 10-methyl-3-oxo-undecanoyl-ACP + CO2  (cytosol)
   Genes: (BT_0122 and BT_3358) or (BT_3358 and BT_3834)

168. 10-methyl-3-oxo-undecanoyl-ACPNADP+ oxidoreductase
   10-methyl-3-oxo-undecanoyl-ACP + H+ + NADPH ⇌ NADP+ + 10-methyl-3-hydroxy-undecanoyl-ACP  (cytosol)
   Genes: BT_0972 or BT_2380

169. 10-methyl-3-hydroxy-undecanoyl-ACP hydro-lyase
   10-methyl-3-hydroxy-undecanoyl-ACP → 10-methyl-trans-undec-2-enoyl-ACP + H2O  (cytosol)
   Genes: BT_4206

170. 10-methyl-trans-undec-2-enoyl-ACPNAD+ oxidoreductase (A-specific)
   H+ + 10-methyl-trans-undec-2-enoyl-ACP + NADH → 10-methyl-undecanoyl-ACP + NAD+  (cytosol)
   Genes: BT_4188

171. 10-methyl-undecanoyl-ACPmalonyl-[acyl-carrier-protein] C-acyltransferase (decarboxylating)
   H+ + Malonyl acyl carrier protein + 10-methyl-undecanoyl-ACP → acyl carrier protein + 12-methyl-3-oxo-tridecanoyl-ACP + CO2  (cytosol)
   Genes: (BT_0122 and BT_3358) or (BT_3358 and BT_3834)

172. 12-methyl-3-oxo-tridecanoyl-ACPNADP+ oxidoreductase
   12-methyl-3-oxo-tridecanoyl-ACP + H+ + NADPH ⇌ NADP+ + 12-methyl-3-hydroxy-tridecanoyl-ACP  (cytosol)
   Genes: BT_0972 or BT_2380

173. 12-methyl-3-hydroxy-tridecanoyl-ACP hydro-lyase
   12-methyl-3-hydroxy-tridecanoyl-ACP → 12-methyl-trans-tridec-2-enoyl-ACP + H2O  (cytosol)
   Genes: BT_4206

174. 12-methyl-trans-tridec-2-enoyl-ACPNAD+ oxidoreductase (A-specific)
   H+ + 12-methyl-trans-tridec-2-enoyl-ACP + NADH → 12-methyl-tridecanoyl-ACP + NAD+  (cytosol)
   Genes: BT_4188

175. 12-methyl-tridecanoyl-ACPmalonyl-[acyl-carrier-protein] C-acyltransferase (decarboxylating)
   H+ + Malonyl acyl carrier protein + 12-methyl-tridecanoyl-ACP → acyl carrier protein + 14-methyl-3-oxo-pentadecanoyl-ACP + CO2  (cytosol)
   Genes: (BT_0122 and BT_3358) or (BT_3358 and BT_3834)

176. 14-methyl-3-oxo-pentadecanoyl-ACPNADP+ oxidoreductase
   14-methyl-3-oxo-pentadecanoyl-ACP + H+ + NADPH ⇌ NADP+ + 14-methyl-3-hydroxy-pentadecanoyl-ACP  (cytosol)
   Genes: BT_0972 or BT_2380

177. 14-methyl-3-hydroxy-pentadecanoyl-ACP hydro-lyase
   14-methyl-3-hydroxy-pentadecanoyl-ACP → 14-methyl-trans-pentadec-2-enoyl-ACP + H2O  (cytosol)
   Genes: BT_4206

178. 14-methyl-trans-pentadec-2-enoyl-ACPNAD+ oxidoreductase (A-specific)
   H+ + 14-methyl-trans-pentadec-2-enoyl-ACP + NADH → 14-methyl-pentadecanoyl-ACP + NAD+  (cytosol)
   Genes: BT_4188